One subsystem of Lactobacillus backii strain TMW 1.1988 (Tjmoutinho/Lactobacillus), a genome-scale metabolic model of Loigolactobacillus backii: 8 reactions and 7 genes.
The model file names no subsystems; reactions are grouped by the subsystem or pathway that their identifiers have in BiGG, VMH, KEGG or MetaCyc, so a group may be only a fragment of its pathway.

1. D-sorbitol-6-phosphate:NAD 2-oxidoreductase, EC 1.1.1.140
   NAD + Sorbitol 6-phosphate ⇌ NADH + H+ + D-fructose-6-phosphate  (cytosol)
   Genes: 375175_._19_._peg_._2028 or 375175_._19_._peg_._2028

2. ATP:6-deoxy-L-galactose 1-phosphotransferase, EC 2.7.1.52
   ATP + L-Fucose ⇌ ADP + H+ + L-Fucose 1-phosphate  (cytosol)
   Genes: 375175_._19_._peg_._1038

3. ATP:D-fructose 1-phosphotransferase, EC 2.7.1.3
   ATP + D-Fructose ⇌ ADP + H+ + D-fructose-1-phosphate  (cytosol)
   Genes: 375175_._19_._peg_._1646

4. ATP:D-fructose-1-phosphate 6-phosphotransferase, EC 2.7.1.56
   ATP + D-fructose-1-phosphate ⇌ ADP + H+ + D-fructose-1,6-bisphosphate  (cytosol)
   Genes: 375175_._19_._peg_._1038

5. D-Fructose 1-phosphate D-glyceraldehyde-3-phosphate-lyase, EC 4.1.2.13
   D-fructose-1-phosphate ⇌ Glycerone-phosphate + D-Glyceraldehyde  (cytosol)
   Genes: 375175_._19_._peg_._1274

6. L-Rhamnulose-1-phosphate lactaldehyde-lyase, EC 4.1.2.19
   L-Rhamnulose 1-phosphate ⇌ Glycerone-phosphate + L-Lactaldehyde  (cytosol)
   Genes: 375175_._19_._peg_._1733

7. ATP:D-glyceraldehyde 3-phosphotransferase, EC 2.7.1.28
   ATP + D-Glyceraldehyde ⇌ ADP + H+ + Glyceraldehyde3-phosphate  (cytosol)
   Genes: 375175_._19_._peg_._2284

8. D-Mannose 6-phosphate 1,6-phosphomutase, EC 5.4.2.8
   D-mannose-6-phosphate ⇌ D-Mannose1-phosphate  (cytosol)
   Genes: 375175_._19_._peg_._1365

Genes: 375175_._19_._peg_._2284, 375175_._19_._peg_._1038, 375175_._19_._peg_._2028, 375175_._19_._peg_._1646, 375175_._19_._peg_._1274, 375175_._19_._peg_._1733, 375175_._19_._peg_._1365

Subsystem: Fructose and mannose metabolism